Starch and sucrose metabolism in an organism or community that the file does not name
Subsystem of SRR9206120.asm1 (Gibbons-Lab/2021_microbiome_course_data), a genome-scale metabolic model of an organism or community that the file does not name. It holds 12 reactions and 9 genes.
The model file names no subsystems; reactions are grouped by the subsystem or pathway that their identifiers have in BiGG, VMH, KEGG or MetaCyc, so a group may be only a fragment of its pathway.

- Cellobiose + H2O <-> 2 D-Glucose in the cytosol. Beta-glucosidase (EC 3.2.1.21, 3.2.1.74), encoded by k141_117_49 or k141_79_170.
- H2O + Maltose 6'-phosphate <-> D-Glucose 6-phosphate + D-Glucose in the cytosol. Maltose 6  phosphate glucosidase (EC 3.2.1.122), no gene assigned.
- ATP + Cellobiose + H2O -> ADP + D-Glucose 6-phosphate + D-Glucose + H+ in the cytosol. Beta-glucoside kinase, encoded by k141_33_7.
- 4 ADPglucose -> 4 ADP + Glycogen 4 units linear glucan + 4 H+ in the cytosol. Glycogen synthase  ADPGlc   4 units, no gene assigned.
- Glycogen 4 units linear glucan -> Branching glycogen 4 units in the cytosol. 1 4 alpha glucan branching enzyme  glyg4n   bglyg4n, no gene assigned.
- Branching glycogen 4 units -> Glycogen 4 units linear glucan in the cytosol. Glycogen debranching enzyme  bglyg4n   glyg4n, encoded by k141_102_9.
- Branching glycogen 4 units + H2O -> Maltotetraose in the cytosol. Isoamylase, encoded by k141_102_9.
- ATP + Maltose <-> ADP + H+ + Alpha-maltose 1-phosphate in the cytosol. RXN-12960, encoded by k141_101_19.
- 2 Alpha-maltose 1-phosphate -> Glycogen 4 units linear glucan + 2 Phosphate in the cytosol. Maltosyltransferase  4 units specific, no gene assigned.
- H2O + Maltose -> 2 D-Glucose in the cytosol. Alpha glucosidase (EC 3.2.1.20), encoded by k141_117_33 or k141_41_5.
- Maltose + Phosphate -> H2O + Maltose 6'-phosphate in the cytosol. MNXR86162, encoded by k141_46_118.
- Beta D Glucose 1 phosphate -> D-Glucose 6-phosphate in the cytosol. PGMT_2, encoded by k141_60_9.

Genes: k141_117_49, k141_79_170, k141_33_7, k141_102_9, k141_101_19, k141_117_33, k141_41_5, k141_46_118, k141_60_9